Pyruvate Metabolism in an organism or community that the file does not name
Subsystem of iE2348C_1286 (pascalaldo/bigg_models_data), a genome-scale metabolic model of an organism or community that the file does not name. It holds 11 reactions and 27 genes.

- Acetate + ATP <=> ADP + Acetyl phosphate in the cytosol. acetate kinase (EC 2.7.2.1, 2.7.2.15), encoded by E2348C_3405 or E2348C_2436 or E2348C_1974.
- Acetyl-CoA + Phosphate <=> CoA + Acetyl phosphate in the cytosol. phosphotransacetylase (EC 2.3.1.8), encoded by E2348C_2437 or E2348C_2692.
- Acetate + CoA + ATP => Acetyl-CoA + Diphosphate + AMP in the cytosol. acetyl-CoA synthetase (EC 6.2.1.1), encoded by E2348C_4392.
- Acetaldehyde + CoA + NAD+ <=> Acetyl-CoA + H+ + NADH in the cytosol. acetaldehyde dehydrogenase (acetylating) (EC 1.2.1.10), encoded by E2348C_1367.
- Pyruvate + CoA + 2 flavodoxin semi oxidized <=> Acetyl-CoA + 2 Flavodoxin reduced + H+ + CO2 in the cytosol. pyruvate synthase, encoded by (E2348C_0576 and E2348C_1539) or (E2348C_3148 and E2348C_1539).
- Ethanol + NAD+ <=> Acetaldehyde + H+ + NADH in the cytosol. alcohol dehydrogenase (ethanol) (EC 1.1.1.1, 1.1.1.71), encoded by E2348C_1612 or E2348C_1367 or E2348C_0303.
- D-Lactate + NAD+ <=> H+ + Pyruvate + NADH in the cytosol. D-lactate dehydrogenase (EC 1.1.1.28), encoded by E2348C_2280 or E2348C_1542.
- CoA + Pyruvate => Acetyl-CoA + Formate in the cytosol. pyruvate formate lyase (EC 2.3.1.54), encoded by (E2348C_0895 and E2348C_3404) or (E2348C_4263 and E2348C_4264) or ((E2348C_0895 and E2348C_3404) and E2348C_2856).
- H+ + Formate => CO2 + H2 in the cytosol. Formate-hydrogen lyase, encoded by E2348C_4407 and (E2348C_2984 and E2348C_2985 and E2348C_2986 and E2348C_2987 and E2348C_2988 and E2348C_2989). Closed in the default model.
- H+ + flavodoxin-oxidized + CoA + Pyruvate => Acetyl-CoA + flavodoxin-reduced + CO2 in the cytosol. Pyruvate flavodoxin oxidoreductase (EC 1.2.7.-, 1.2.7.1), encoded by (E2348C_0576 and E2348C_1539) or (E2348C_3148 and E2348C_1539).
- Oxaloacetate + H+ => Pyruvate + CO2 in the cytosol. oxaloacetate decarboxylase (EC 1.1.1.38, 1.1.1.40, 4.1.1.3), encoded by E2348C_1975.